Propanoate metabolism in Parabacteroides johnsonii
Subsystem of Parabacteroides_johnsonii (ChildrenGutMicrobialGEMs), a genome-scale metabolic model of Parabacteroides johnsonii. It holds 5 reactions.

1. Glycerone-phosphate phospho-lyase (rxn00748), EC 4.2.3.3
   Glycerone-phosphate -> H+ + Phosphate + 2-Oxopropanal  (cyrosol)

2. (S)-2-Methyl-3-oxopropanoyl-CoA carboxy-lyase (rxn00672), EC 4.1.1.41
   H+ + D-methylmalonyl-CoA -> CO2 + Propionyl-CoA  (cyrosol)

3. acetyl-CoA:phosphate acetyltransferase (rxn00670), EC 2.3.1.-
   H+ + Phosphate + Propionyl-CoA <-> CoA + Propionyl phosphate  (cyrosol)

4. ATP:acetate phosphotransferase (rxn00985), EC 2.7.2.1
   H+ + ATP + Propionate <-> ADP + Propionyl phosphate  (cyrosol)

5. Acetyl-CoA:formate C-acetyltransferase (rxn04794), EC 2.3.1.-
   CoA + 2-Oxobutyrate <-> Formate + Propionyl-CoA  (cyrosol)